A KEGG organism pathway
Organism: Deinococcus psychrotolerans (Prokaryotes > Bacteria > Deinococcota > Deinococcus) (part 1 of 2)
Projected from a reference pathway through KEGG orthologs, so not all of it need apply to this organism.

## Reaction sequence 1
Step 1: beta-D-Glucose 6-phosphate <=> D-Glucono-1,5-lactone 6-phosphate. beta-D-Glucose 6-phosphate + NADP+ <=> D-Glucono-1,5-lactone 6-phosphate + NADPH + H+ (R02736, EC 1.1.1.363, 1.1.1.49). Catalysed by glucose-6-phosphate 1-dehydrogenase: EHF33_06315. Alternatively: beta-D-Glucose 6-phosphate + NAD+ <=> D-Glucono-1,5-lactone 6-phosphate + NADH + H+ (R10907, EC 1.1.1.363). Catalysed by glucose-6-phosphate 1-dehydrogenase: EHF33_06315.
Step 2: D-Glucono-1,5-lactone 6-phosphate <=> 6-Phospho-D-gluconate. D-Glucono-1,5-lactone 6-phosphate + H2O <=> 6-Phospho-D-gluconate (R02035, EC 3.1.1.31). Catalysed by 6-phosphogluconolactonase: pgl (EHF33_06305); 6-phosphogluconolactonase: EHF33_17185.
Step 3: 6-Phospho-D-gluconate <=> D-Ribulose 5-phosphate. 6-Phospho-D-gluconate + NADP+ <=> D-Ribulose 5-phosphate + CO2 + NADPH + H+ (R01528, EC 1.1.1.44). Catalysed by 6-phosphogluconate dehydrogenase: gnd (EHF33_06320), gnd (EHF33_13500). Alternatively: 6-Phospho-D-gluconate + NAD+ <=> D-Ribulose 5-phosphate + CO2 + NADH + H+ (R10221, EC 1.1.1.343). Catalysed by 6-phosphogluconate dehydrogenase: gnd.
Step 4: D-Ribulose 5-phosphate <=> D-Xylulose 5-phosphate (R01529, EC 5.1.3.1). Catalysed by ribulose-phosphate 3-epimerase: rpe (EHF33_02340).
Step 5: From the product of step 3: D-Ribulose 5-phosphate <=> D-Ribose 5-phosphate. D-Ribose 5-phosphate <=> D-Ribulose 5-phosphate (R01056, EC 5.3.1.6). Catalysed by ribose 5-phosphate isomerase A: rpiA (EHF33_04835).
Step 6: D-Ribose 5-phosphate + D-Xylulose 5-phosphate <=> Sedoheptulose 7-phosphate + D-Glyceraldehyde 3-phosphate. Sedoheptulose 7-phosphate + D-Glyceraldehyde 3-phosphate <=> D-Ribose 5-phosphate + D-Xylulose 5-phosphate (R01641, EC 2.2.1.1). Catalysed by transketolase: tkt (EHF33_11020).
Step 7: Sedoheptulose 7-phosphate + D-Glyceraldehyde 3-phosphate <=> D-Erythrose 4-phosphate + D-Fructose 6-phosphate (R08575, EC 2.2.1.2). Catalysed by transaldolase: tal (EHF33_12845).
Step 8: D-Erythrose 4-phosphate + D-Xylulose 5-phosphate <=> D-Fructose 6-phosphate + D-Glyceraldehyde 3-phosphate. D-Fructose 6-phosphate + D-Glyceraldehyde 3-phosphate <=> D-Erythrose 4-phosphate + D-Xylulose 5-phosphate (R01067, EC 2.2.1.1). Catalysed by transketolase: tkt.
Step 9: D-Fructose 6-phosphate <=> alpha-D-Glucose 6-phosphate. alpha-D-Glucose 6-phosphate <=> D-Fructose 6-phosphate (R13199, EC 5.3.1.9). Catalysed by glucose-6-phosphate isomerase: EHF33_17035.
Step 10: alpha-D-Glucose 6-phosphate <=> beta-D-Glucose 6-phosphate (R02739, EC 5.3.1.9). Catalysed by glucose-6-phosphate isomerase: EHF33_17035.

## Reaction sequence 2
Step 1: Sulfate <=> Adenylyl sulfate. ATP + Sulfate <=> Diphosphate + Adenylyl sulfate (R00529, EC 2.7.7.4). Catalysed by sulfate adenylyltransferase: sat (EHF33_06570).
Step 2: Adenylyl sulfate <=> 3'-Phosphoadenylyl sulfate. ATP + Adenylyl sulfate <=> ADP + 3'-Phosphoadenylyl sulfate (R00509, EC 2.7.1.25). Catalysed by adenylylsulfate kinase: cysC (EHF33_06560).
Step 3: 3'-Phosphoadenylyl sulfate <=> Sulfite. Thioredoxin + 3'-Phosphoadenylyl sulfate <=> Thioredoxin disulfide + Sulfite + Adenosine 3',5'-bisphosphate (R02021, EC 1.8.4.8). Catalysed by phosphoadenosine phosphosulfate reductase: EHF33_06565.
Step 4: Sulfite <=> Hydrogen sulfide. Hydrogen sulfide + 6 Oxidized ferredoxin + 3 H2O <=> Sulfite + 6 Reduced ferredoxin + 6 H+ (R00859, EC 1.8.7.1). Catalysed by sulfite reductase (ferredoxin): EHF33_06555.

## Reaction sequence 3
Step 1: Acetyl-CoA <=> Acetyl phosphate. Acetyl-CoA + Orthophosphate <=> CoA + Acetyl phosphate (R00230, EC 2.3.1.8). Catalysed by phosphate acetyltransferase: EHF33_01605.
Step 2: Acetyl phosphate <=> Acetate. ATP + Acetate <=> ADP + Acetyl phosphate (R00315, EC 2.7.2.1). Catalysed by acetate kinase: EHF33_02815.

## Reaction sequence 4
Step 1: Phosphoenolpyruvate + CO2 <=> Oxaloacetate. Orthophosphate + Oxaloacetate <=> H2O + Phosphoenolpyruvate + CO2 (R00345, EC 4.1.1.31). Catalysed by phosphoenolpyruvate carboxylase: EHF33_03420.
Step 2: Oxaloacetate <=> (S)-Malate. (S)-Malate + NAD+ <=> Oxaloacetate + NADH + H+ (R00342, EC 1.1.1.37). Catalysed by malate dehydrogenase: EHF33_07075.

## Reaction sequence 5 (genes listed for only part of it)
Step 1: CO2 + D-Ribulose 1,5-bisphosphate <=> 3-Phospho-D-glycerate. Reaction R00024. No gene is listed for this step.
Step 2: 3-Phospho-D-glycerate <=> 3-Phospho-D-glyceroyl phosphate. ATP + 3-Phospho-D-glycerate <=> ADP + 3-Phospho-D-glyceroyl phosphate (R01512, EC 2.7.2.3). Catalysed by phosphoglycerate kinase: EHF33_02760.
Step 3: 3-Phospho-D-glyceroyl phosphate <=> D-Glyceraldehyde 3-phosphate. D-Glyceraldehyde 3-phosphate + Orthophosphate + NAD+ <=> 3-Phospho-D-glyceroyl phosphate + NADH + H+ (R01061, EC 1.2.1.12). Catalysed by glyceraldehyde 3-phosphate dehydrogenase (phosphorylating): gap (EHF33_02755).
Step 4: D-Glyceraldehyde 3-phosphate <=> Glycerone phosphate (R01015, EC 5.3.1.1). Catalysed by triosephosphate isomerase (TIM): EHF33_02775.
Step 5: D-Glyceraldehyde 3-phosphate + Glycerone phosphate <=> D-Fructose 1,6-bisphosphate. D-Fructose 1,6-bisphosphate <=> Glycerone phosphate + D-Glyceraldehyde 3-phosphate (R01068, EC 4.1.2.13). Catalysed by fructose-bisphosphate aldolase, class II: fba (EHF33_04865), EHF33_18000.
Step 6: D-Fructose 1,6-bisphosphate <=> D-Fructose 6-phosphate. D-Fructose 1,6-bisphosphate + H2O <=> D-Fructose 6-phosphate + Orthophosphate (R00762, EC 3.1.3.11). Catalysed by fructose-1,6-bisphosphatase II: glpX (EHF33_02220).
Step 7: D-Fructose 6-phosphate + D-Glyceraldehyde 3-phosphate <=> D-Erythrose 4-phosphate + D-Xylulose 5-phosphate. Reaction R01067 (tkt), as in step 8 of reaction sequence 1.
Step 8: D-Erythrose 4-phosphate + Glycerone phosphate <=> Sedoheptulose 1,7-bisphosphate. Sedoheptulose 1,7-bisphosphate <=> Glycerone phosphate + D-Erythrose 4-phosphate (R01829, EC 4.1.2.13). Catalysed by fructose-bisphosphate aldolase, class II: fba, EHF33_18000.
Step 9: From the product of step 7: D-Erythrose 4-phosphate + D-Fructose 6-phosphate <=> Sedoheptulose 7-phosphate + D-Glyceraldehyde 3-phosphate. Reaction R08575 (tal), as in step 7 of reaction sequence 1.
Step 10: From the product of step 8: Sedoheptulose 1,7-bisphosphate <=> Sedoheptulose 7-phosphate. Reaction R01845. No gene is listed for this step.
Step 11: Sedoheptulose 7-phosphate + D-Glyceraldehyde 3-phosphate <=> D-Ribose 5-phosphate + D-Xylulose 5-phosphate. Reaction R01641 (tkt), as in step 6 of reaction sequence 1.
Step 12: D-Ribose 5-phosphate <=> D-Ribulose 5-phosphate. Reaction R01056 (rpiA), as in step 5 of reaction sequence 1.
Step 13: From the product of step 11: D-Xylulose 5-phosphate <=> D-Ribulose 5-phosphate. Reaction R01529 (rpe), as in step 4 of reaction sequence 1.
Step 14: D-Ribulose 5-phosphate <=> D-Ribulose 1,5-bisphosphate. Reaction R01523. No gene is listed for this step.

## Reaction sequence 6 (genes listed for only part of it)
Step 1: Acetyl-CoA <=> Pyruvate. Reaction R01196 or R10866. No gene is listed for this step.
Step 2: Pyruvate <=> Phosphoenolpyruvate. ATP + Pyruvate + H2O <=> AMP + Phosphoenolpyruvate + Orthophosphate (R00199, EC 2.7.9.2). Catalysed by pyruvate, water dikinase: EHF33_18540.
Step 3: Phosphoenolpyruvate <=> Oxaloacetate. Reaction R00345 (EHF33_03420), as in step 1 of reaction sequence 4.
Step 4: Oxaloacetate <=> (S)-Malate. Reaction R00342 (EHF33_07075), as in step 2 of reaction sequence 4.
Step 5: (S)-Malate <=> Fumarate. (S)-Malate <=> Fumarate + H2O (R01082, EC 4.2.1.2). Catalysed by fumarate hydratase, class II: fumC (EHF33_13355).
Step 6: Fumarate <=> Succinate. Quinone + Succinate <=> Hydroquinone + Fumarate (R02164, EC 1.3.5.1). Catalysed by succinate dehydrogenase flavoprotein subunit: EHF33_12120; succinate dehydrogenase iron-sulfur subunit: EHF33_12115; succinate dehydrogenase cytochrome b subunit: sdhC (EHF33_12130).
Step 7: Succinate <=> Succinyl-CoA. ATP + Succinate + CoA <=> ADP + Orthophosphate + Succinyl-CoA (R00405, EC 6.2.1.5). Catalysed by succinyl-CoA synthetase alpha subunit: sucD (EHF33_00640); succinyl-CoA synthetase beta subunit: EHF33_00645.
Step 8: Succinyl-CoA <=> 2-Oxoglutarate. Reaction R01197. No gene is listed for this step.
Step 9: 2-Oxoglutarate <=> Isocitrate. Isocitrate + NADP+ <=> 2-Oxoglutarate + CO2 + NADPH + H+ (R00267, EC 1.1.1.42). Catalysed by isocitrate dehydrogenase: EHF33_00275, EHF33_16620.
Step 10: Isocitrate <=> cis-Aconitate. Isocitrate <=> cis-Aconitate + H2O (R01900, EC 4.2.1.3). Catalysed by aconitate hydratase A / 2-methylisocitrate dehydratase: acnA (EHF33_07325).
Step 11: cis-Aconitate <=> Citrate. Citrate <=> cis-Aconitate + H2O (R01325, EC 4.2.1.3). Catalysed by aconitate hydratase A / 2-methylisocitrate dehydratase: acnA.
Step 12: Citrate <=> (3S)-Citryl-CoA. Reaction R01322. No gene is listed for this step.
Step 13: (3S)-Citryl-CoA <=> Oxaloacetate + Acetyl-CoA. Reaction R00354. No gene is listed for this step.

## Reaction sequence 7 (genes listed for only part of it)
Step 1: Glycine <=> L-Serine. 5,10-Methylenetetrahydrofolate + Glycine + H2O <=> Tetrahydrofolate + L-Serine (R00945, EC 2.1.2.1). Catalysed by glycine hydroxymethyltransferase: EHF33_04955.
Step 2: L-Serine <=> Hydroxypyruvate. L-Serine + Glyoxylate <=> Hydroxypyruvate + Glycine (R00588, EC 2.6.1.45). Catalysed by alanine-glyoxylate transaminase / serine-glyoxylate transaminase / serine-pyruvate transaminase: EHF33_02805.
Step 3: Hydroxypyruvate <=> D-Glycerate. Reaction R01388. No gene is listed for this step.
Step 4: D-Glycerate <=> 2-Phospho-D-glycerate. D-Glycerate + ATP <=> 2-Phospho-D-glycerate + ADP (R08572, EC 2.7.1.165). Catalysed by glycerate 2-kinase: EHF33_17905.
Step 5: 2-Phospho-D-glycerate <=> Phosphoenolpyruvate. 2-Phospho-D-glycerate <=> Phosphoenolpyruvate + H2O (R00658, EC 4.2.1.11). Catalysed by enolase 1/2/3: EHF33_10080.
Step 6: Phosphoenolpyruvate <=> Oxaloacetate. Reaction R00345 (EHF33_03420), as in step 1 of reaction sequence 4.
Step 7: Oxaloacetate <=> (S)-Malate. Reaction R00342 (EHF33_07075), as in step 2 of reaction sequence 4.
Step 8: (S)-Malate <=> L-Malyl-CoA. Reaction R01256. No gene is listed for this step.
Step 9: L-Malyl-CoA <=> Glyoxylate. Reaction R00473. No gene is listed for this step.
Step 10: Glyoxylate <=> Glycine. Reaction R00588 (EHF33_02805), as in step 2 of reaction sequence 7.

## Reaction sequence 8 (genes listed for only part of it)
Step 1: 3,4-Dihydroxyphenylacetate <=> 2-Hydroxy-5-carboxymethylmuconate semialdehyde. Reaction R03303. No gene is listed for this step.
Step 2: 2-Hydroxy-5-carboxymethylmuconate semialdehyde <=> 5-Carboxymethyl-2-hydroxymuconate. 2-Hydroxy-5-carboxymethylmuconate semialdehyde + NAD+ + H2O <=> 5-Carboxymethyl-2-hydroxymuconate + NADH + H+ (R04418, EC 1.2.1.60). Catalysed by 5-carboxymethyl-2-hydroxymuconic-semialdehyde dehydrogenase: hpaE (EHF33_17470).
Step 3: 5-Carboxymethyl-2-hydroxymuconate <=> 5-Carboxy-2-oxohept-3-enedioate (R04379, EC 5.3.3.10). Catalysed by 5-carboxymethyl-2-hydroxymuconate isomerase: EHF33_17500.
Step 4: 5-Carboxy-2-oxohept-3-enedioate <=> 2-Hydroxyhepta-2,4-dienedioate. 5-Carboxy-2-oxohept-3-enedioate <=> 2-Hydroxyhepta-2,4-dienedioate + CO2 (R04380, EC 4.1.1.68). Catalysed by 5-oxopent-3-ene-1,2,5-tricarboxylate decarboxylase / 2-hydroxyhepta-2,4-diene-1,7-dioate isomerase: EHF33_17495.
Step 5: 2-Hydroxyhepta-2,4-dienedioate <=> 2-Oxohept-3-enedioate. 2-Oxohept-3-enedioate <=> 2-Hydroxyhepta-2,4-dienedioate (R04134, EC 5.3.3.-). Catalysed by 5-oxopent-3-ene-1,2,5-tricarboxylate decarboxylase / 2-hydroxyhepta-2,4-diene-1,7-dioate isomerase: EHF33_17495.

## Further reactions
- Acetyl-CoA <=> Malonyl-CoA. ATP + Acetyl-CoA + HCO3- <=> ADP + Orthophosphate + Malonyl-CoA (R00742, EC 6.4.1.2). Catalysed by acetyl-CoA carboxylase, biotin carboxylase subunit: accC (EHF33_01645); acetyl-CoA carboxylase carboxyl transferase subunit alpha: EHF33_09435; acetyl-CoA carboxylase carboxyl transferase subunit beta: EHF33_09440; acetyl-CoA carboxylase biotin carboxyl carrier protein: accB (EHF33_01640).
- Propenoyl-CoA <=> Propanoyl-CoA. Propanoyl-CoA + NADP+ <=> Propenoyl-CoA + NADPH + H+ (R00919, EC 1.3.1.-). Catalysed by acrylyl-CoA reductase (NADPH): EHF33_06695.
- (S)-Methylmalonyl-CoA <=> (R)-Methylmalonyl-CoA. (R)-Methylmalonyl-CoA <=> (S)-Methylmalonyl-CoA (R02765, EC 5.1.99.1). Catalysed by methylmalonyl-CoA/ethylmalonyl-CoA epimerase: EHF33_10275.
- (R)-Methylmalonyl-CoA <=> Succinyl-CoA (R00833, EC 5.4.99.2). Catalysed by methylmalonyl-CoA mutase: EHF33_02375.
- (S)-3-Hydroxybutanoyl-CoA <=> Acetoacetyl-CoA. (S)-3-Hydroxybutanoyl-CoA + NAD+ <=> Acetoacetyl-CoA + NADH + H+ (R01975, EC 1.1.1.35). Catalysed by 3-hydroxyacyl-CoA dehydrogenase: EHF33_09525, EHF33_11940.
- Acetoacetyl-CoA <=> Acetyl-CoA. 2 Acetyl-CoA <=> CoA + Acetoacetyl-CoA (R00238, EC 2.3.1.16, 2.3.1.9). Catalysed by acetyl-CoA C-acetyltransferase: EHF33_17265; acetyl-CoA acyltransferase: EHF33_09515, EHF33_11930.
- Catechol <=> 2-Hydroxymuconate semialdehyde. Catechol + Oxygen <=> 2-Hydroxymuconate semialdehyde (R00816, EC 1.13.11.2). Catalysed by catechol 2,3-dioxygenase: EHF33_00550.
- 4-Methylcatechol <=> 2-Hydroxy-5-methyl-cis,cis-muconic semialdehyde. 4-Methylcatechol + Oxygen <=> 2-Hydroxy-5-methyl-cis,cis-muconic semialdehyde (R05295, EC 1.13.11.2). Catalysed by catechol 2,3-dioxygenase: EHF33_00550.
- 2-Oxoglutarate + Acetyl-CoA <=> (R)-2-Hydroxybutane-1,2,4-tricarboxylate. Acetyl-CoA + H2O + 2-Oxoglutarate <=> (R)-2-Hydroxybutane-1,2,4-tricarboxylate + CoA (R00271, EC 2.3.3.14). Catalysed by homocitrate synthase: lysS (EHF33_05040).
- (R)-2-Hydroxybutane-1,2,4-tricarboxylate <=> (Z)-But-1-ene-1,2,4-tricarboxylate. (R)-2-Hydroxybutane-1,2,4-tricarboxylate <=> (Z)-But-1-ene-1,2,4-tricarboxylate + H2O (R03444, EC 4.2.1.114). Catalysed by methanogen homoaconitase large subunit: EHF33_05185; methanogen homoaconitase small subunit: EHF33_03450.
- (Z)-But-1-ene-1,2,4-tricarboxylate <=> Homoisocitrate. Homoisocitrate <=> (Z)-But-1-ene-1,2,4-tricarboxylate + H2O (R04371, EC 4.2.1.114). Catalysed by methanogen homoaconitase large subunit: EHF33_05185; methanogen homoaconitase small subunit: EHF33_03450.
- (R)-2-Hydroxybutane-1,2,4-tricarboxylate <=> Homoisocitrate (R09720, EC 4.2.1.114). Catalysed by methanogen homoaconitase large subunit: EHF33_05185; methanogen homoaconitase small subunit: EHF33_03450.
- Homoisocitrate <=> 2-Oxoadipate. Homoisocitrate + NAD+ <=> 2-Oxoadipate + CO2 + NADH + H+ (R01934, EC 1.1.1.87). Catalysed by homoisocitrate dehydrogenase: EHF33_11670.
- (R)-(Homo)2-citrate <=> cis-(Homo)2-aconitate. (R)-(Homo)2-citrate <=> cis-(Homo)2-aconitate + H2O (R10392, EC 4.2.1.114). Catalysed by methanogen homoaconitase large subunit: EHF33_05185; methanogen homoaconitase small subunit: EHF33_03450.
- cis-(Homo)2-aconitate <=> (-)-threo-Iso(homo)2-citrate. cis-(Homo)2-aconitate + H2O <=> (-)-threo-Iso(homo)2-citrate (R10393, EC 4.2.1.114). Catalysed by methanogen homoaconitase large subunit: EHF33_05185; methanogen homoaconitase small subunit: EHF33_03450.
- (R)-(Homo)2-citrate <=> (-)-threo-Iso(homo)2-citrate (R10391, EC 4.2.1.114). Catalysed by methanogen homoaconitase large subunit: EHF33_05185; methanogen homoaconitase small subunit: EHF33_03450.
- (R)-(Homo)3-citrate <=> cis-(Homo)3-aconitate. (R)-(Homo)3-citrate <=> cis-(Homo)3-aconitate + H2O (R10395, EC 4.2.1.114). Catalysed by methanogen homoaconitase large subunit: EHF33_05185; methanogen homoaconitase small subunit: EHF33_03450.
- cis-(Homo)3-aconitate <=> (-)-threo-Iso(homo)3-citrate. cis-(Homo)3-aconitate + H2O <=> (-)-threo-Iso(homo)3-citrate (R10396, EC 4.2.1.114). Catalysed by methanogen homoaconitase large subunit: EHF33_05185; methanogen homoaconitase small subunit: EHF33_03450.
- (R)-(Homo)3-citrate <=> (-)-threo-Iso(homo)3-citrate (R10394, EC 4.2.1.114). Catalysed by methanogen homoaconitase large subunit: EHF33_05185; methanogen homoaconitase small subunit: EHF33_03450.
- (2S)-Ethylmalonyl-CoA <=> (2R)-Ethylmalonyl-CoA (R09979, EC 5.1.99.1). Catalysed by methylmalonyl-CoA/ethylmalonyl-CoA epimerase: EHF33_10275.
- Oxaloacetate + Acetyl-CoA <=> Citrate. Citrate + CoA <=> Acetyl-CoA + H2O + Oxaloacetate (R00351, EC 2.3.3.5). Catalysed by 2-methylcitrate synthase: EHF33_08570.
- Isocitrate <=> Oxalosuccinate. Isocitrate + NADP+ <=> Oxalosuccinate + NADPH + H+ (R01899, EC 1.1.1.42). Catalysed by isocitrate dehydrogenase: EHF33_00275, EHF33_16620.
- Oxalosuccinate <=> 2-Oxoglutarate. Oxalosuccinate <=> 2-Oxoglutarate + CO2 (R00268, EC 1.1.1.42). Catalysed by isocitrate dehydrogenase: EHF33_00275, EHF33_16620.
- 2-Oxoglutarate <=> L-Glutamate. L-Glutamate + NADP+ + H2O <=> 2-Oxoglutarate + Ammonia + NADPH + H+ (R00248, EC 1.4.1.13, 1.4.1.3). Catalysed by glutamate dehydrogenase (NAD(P)+): EHF33_01575, EHF33_01580; glutamate synthase (NADPH) large chain: EHF33_17520; glutamate synthase (NADPH) small chain: EHF33_17525.
- 5-Aminopentanoate <=> 5-Oxopentanoate. 5-Aminopentanoate + 2-Oxoglutarate <=> 5-Oxopentanoate + L-Glutamate (R02274, EC 2.6.1.48). Catalysed by 4-aminobutyrate aminotransferase / (S)-3-amino-2-methylpropionate transaminase / 5-aminovalerate transaminase: gabT (EHF33_15630).
- 5-Oxopentanoate <=> Glutarate. 5-Oxopentanoate + NAD+ + H2O <=> Glutarate + NADH + H+ (R02401, EC 1.2.1.20). Catalysed by succinate-semialdehyde dehydrogenase / glutarate-semialdehyde dehydrogenase: EHF33_16225.
- Glutaryl-CoA <=> Crotonoyl-CoA. Glutaryl-CoA + Electron-transferring flavoprotein <=> Crotonoyl-CoA + Reduced electron-transferring flavoprotein + CO2 (R02488, EC 1.3.8.6). Catalysed by glutaryl-CoA dehydrogenase: EHF33_07350, EHF33_17170.
- L-Lysine <=> D-Lysine (R00460, EC 5.1.1.10). Catalysed by amino-acid racemase: EHF33_00365.
- Phenylacetic acid <=> Phenylacetyl-CoA. ATP + Phenylacetic acid + CoA <=> AMP + Diphosphate + Phenylacetyl-CoA (R02539, EC 6.2.1.30). Catalysed by phenylacetate-CoA ligase: EHF33_17395.
- Phenylacetyl-CoA <=> 2-(1,2-Epoxy-1,2-dihydrophenyl)acetyl-CoA. Phenylacetyl-CoA + Oxygen + NADPH + H+ <=> 2-(1,2-Epoxy-1,2-dihydrophenyl)acetyl-CoA + H2O + NADP+ (R09838, EC 1.14.13.149). Catalysed by ring-1,2-phenylacetyl-CoA epoxidase subunit PaaA: paaG (EHF33_17410); ring-1,2-phenylacetyl-CoA epoxidase subunit PaaB: EHF33_17415; ring-1,2-phenylacetyl-CoA epoxidase subunit PaaC: paaI (EHF33_17420); ring-1,2-phenylacetyl-CoA epoxidase subunit PaaD: paaJ (EHF33_17425).
- 2-(1,2-Epoxy-1,2-dihydrophenyl)acetyl-CoA <=> 2-Oxepin-2(3H)-ylideneacetyl-CoA (R09837, EC 5.3.3.18). Catalysed by 2-(1,2-epoxy-1,2-dihydrophenyl)acetyl-CoA isomerase: EHF33_17040.
- 2-Oxepin-2(3H)-ylideneacetyl-CoA <=> 3-Oxo-5,6-dehydrosuberyl-CoA semialdehyde. 2-Oxepin-2(3H)-ylideneacetyl-CoA + H2O <=> 3-Oxo-5,6-dehydrosuberyl-CoA semialdehyde (R09836, EC 3.3.2.12). Catalysed by oxepin-CoA hydrolase / 3-oxo-5,6-dehydrosuberyl-CoA semialdehyde dehydrogenase: paaZ (EHF33_17435).
- 3-Oxo-5,6-dehydrosuberyl-CoA semialdehyde <=> 3-Oxo-5,6-dehydrosuberyl-CoA. 3-Oxo-5,6-dehydrosuberyl-CoA semialdehyde + NADP+ + H2O <=> 3-Oxo-5,6-dehydrosuberyl-CoA + NADPH + H+ (R09820, EC 1.2.1.91). Catalysed by oxepin-CoA hydrolase / 3-oxo-5,6-dehydrosuberyl-CoA semialdehyde dehydrogenase: paaZ.
- 3-Oxo-5,6-dehydrosuberyl-CoA <=> 5-Carboxy-2-pentenoyl-CoA. 3-Oxo-5,6-dehydrosuberyl-CoA + CoA <=> 5-Carboxy-2-pentenoyl-CoA + Acetyl-CoA (R09839, EC 2.3.1.223). Catalysed by 2-(1,2-epoxy-1,2-dihydrophenyl)acetyl-CoA isomerase: EHF33_17040.
- 3-Oxoadipyl-CoA <=> Succinyl-CoA. Succinyl-CoA + Acetyl-CoA <=> CoA + 3-Oxoadipyl-CoA (R00829, EC 2.3.1.16). Catalysed by acetyl-CoA acyltransferase: EHF33_09515, EHF33_11930.
- Acetate <=> Acetyl-CoA. ATP + Acetate + CoA <=> AMP + Diphosphate + Acetyl-CoA (R00235, EC 6.2.1.1). Catalysed by acetyl-CoA synthetase: acs (EHF33_01005), EHF33_13490.
- 10-Formyltetrahydrofolate <=> 5,10-Methenyltetrahydrofolate. 5,10-Methenyltetrahydrofolate + H2O <=> 10-Formyltetrahydrofolate + H+ (R01655, EC 3.5.4.9). Catalysed by methylenetetrahydrofolate dehydrogenase (NADP+) / methenyltetrahydrofolate cyclohydrolase: EHF33_06675, EHF33_13460.
- 5,10-Methenyltetrahydrofolate <=> 5,10-Methylenetetrahydrofolate. 5,10-Methylenetetrahydrofolate + NADP+ <=> 5,10-Methenyltetrahydrofolate + NADPH (R01220, EC 1.5.1.5). Catalysed by methylenetetrahydrofolate dehydrogenase (NADP+) / methenyltetrahydrofolate cyclohydrolase: EHF33_06675, EHF33_13460.
- (2R)-O-Phospho-3-sulfolactate <=> (2R)-3-Sulfolactate. (2R)-O-Phospho-3-sulfolactate + H2O <=> (2R)-3-Sulfolactate + Orthophosphate (R05789, EC 3.1.3.71). Catalysed by 2-phosphosulfolactate phosphatase: EHF33_02335.
- (2R)-3-Sulfolactate <=> 3-Sulfopyruvate. (2R)-3-Sulfolactate + NAD+ <=> 3-Sulfopyruvate + NADH + H+ (R07136, EC 1.1.1.37). Catalysed by malate dehydrogenase: EHF33_07075.
- L-Aspartate <=> 4-Phospho-L-aspartate. ATP + L-Aspartate <=> ADP + 4-Phospho-L-aspartate (R00480, EC 2.7.2.4). Catalysed by aspartate kinase: EHF33_02690.
- 4-Phospho-L-aspartate <=> L-Aspartate 4-semialdehyde. L-Aspartate 4-semialdehyde + Orthophosphate + NADP+ <=> 4-Phospho-L-aspartate + NADPH + H+ (R02291, EC 1.2.1.11). Catalysed by aspartate-semialdehyde dehydrogenase: EHF33_01010.
- 3-Oxopropanoate <=> Acetyl-CoA. 3-Oxopropanoate + CoA + NAD+ <=> Acetyl-CoA + CO2 + NADH + H+ (R00705, EC 1.2.1.18, 1.2.1.27). Catalysed by malonate-semialdehyde dehydrogenase (acetylating) / methylmalonate-semialdehyde dehydrogenase: EHF33_16930.
- 3-Oxopropanoate <=> Acetyl-CoA. 3-Oxopropanoate + CoA + NADP+ <=> Acetyl-CoA + CO2 + NADPH + H+ (R00706, EC 1.2.1.18). Catalysed by malonate-semialdehyde dehydrogenase (acetylating) / methylmalonate-semialdehyde dehydrogenase: EHF33_16930.
- D-Fructose 6-phosphate <=> D-Fructose 1,6-bisphosphate. ATP + D-Fructose 6-phosphate <=> ADP + D-Fructose 1,6-bisphosphate (R00756, EC 2.7.1.11). Catalysed by 6-phosphofructokinase 1: pfkA (EHF33_10030).
- Oxaloacetate <=> Phosphoenolpyruvate. ATP + Oxaloacetate <=> ADP + Phosphoenolpyruvate + CO2 (R00341, EC 4.1.1.49). Catalysed by phosphoenolpyruvate carboxykinase (ATP): pckA (EHF33_02195).
- 3-(Methylthio)propanoyl-CoA <=> 3-(Methylthio)acryloyl-CoA. 3-(Methylthio)propanoyl-CoA + Acceptor <=> 3-(Methylthio)acryloyl-CoA + Reduced acceptor (R11130, EC 1.3.99.41). Catalysed by 3-(methylsulfanyl)propanoyl-CoA dehydrogenase: EHF33_04810.
- (Z)-But-2-ene-1,2,3-tricarboxylate <=> (2S,3R)-3-Hydroxybutane-1,2,3-tricarboxylate. (2S,3R)-3-Hydroxybutane-1,2,3-tricarboxylate <=> (Z)-But-2-ene-1,2,3-tricarboxylate + H2O (R04425, EC 4.2.1.99). Catalysed by aconitate hydratase A / 2-methylisocitrate dehydratase: acnA.
- Glycolate <=> Glyoxylate. Glycolate + Oxygen <=> Glyoxylate + Hydrogen peroxide (R00475, EC 1.1.3.15). Catalysed by glycolate dehydrogenase FAD-linked subunit: EHF33_12385; glycolate dehydrogenase iron-sulfur subunit: EHF33_12390.
- Glycolate <=> Glyoxylate. Glycolate + Acceptor <=> Glyoxylate + Reduced acceptor (R00476, EC 1.1.99.14). Catalysed by glycolate dehydrogenase FAD-linked subunit: EHF33_12385; glycolate dehydrogenase iron-sulfur subunit: EHF33_12390.

The pathway described above: Microbial metabolism in diverse environments - Deinococcus psychrotolerans
KEGG pathway dph01120
Class: Pathway map
